One subsystem of Psychrobacter_sp_A1_bc48_testmultiplegenomes (TheMEMOLab/SalmonMicrobialGenomeAtlas_SMGA), a genome-scale metabolic model of an organism or community that the file does not name: 12 reactions and 19 genes.
The model file names no subsystems; reactions are grouped by the subsystem or pathway that their identifiers have in BiGG, VMH, KEGG or MetaCyc, so a group may be only a fragment of its pathway.

1. Acetyl CoA acetyl CoA C acetyltransferase, EC 2.3.1.9
   2 Acetyl-CoA → CoA + Acetoacetyl-CoA  (cytosol)
   Genes: (Psychrobacter_sp._A1_bc48__testmultiplegenomes.RAST.CDS.1048 or Psychrobacter_sp._A1_bc48__testmultiplegenomes.RAST.CDS.590 or Psychrobacter_sp._A1_bc48__testmultiplegenomes.RAST.CDS.1429) or (Psychrobacter_sp._A1_bc48__testmultiplegenomes.RAST.CDS.590 or Psychrobacter_sp._A1_bc48__testmultiplegenomes.RAST.CDS.3009 or Psychrobacter_sp._A1_bc48__testmultiplegenomes.RAST.CDS.1048 or Psychrobacter_sp._A1_bc48__testmultiplegenomes.RAST.CDS.2133)

2. S 3 Hydroxybutanoyl CoA NAD plus oxidoreductase, EC 1.1.1.211, 1.1.1.35
   NAD+ + (S)-3-Hydroxybutanoyl-CoA ⇌ H+ + NADH + Acetoacetyl-CoA  (cytosol)
   Genes: (Psychrobacter_sp._A1_bc48__testmultiplegenomes.RAST.CDS.1428 or Psychrobacter_sp._A1_bc48__testmultiplegenomes.RAST.CDS.3011 or Psychrobacter_sp._A1_bc48__testmultiplegenomes.RAST.CDS.1049) or (Psychrobacter_sp._A1_bc48__testmultiplegenomes.RAST.CDS.710 or Psychrobacter_sp._A1_bc48__testmultiplegenomes.RAST.CDS.2321 or Psychrobacter_sp._A1_bc48__testmultiplegenomes.RAST.CDS.3011 or Psychrobacter_sp._A1_bc48__testmultiplegenomes.RAST.CDS.213 or Psychrobacter_sp._A1_bc48__testmultiplegenomes.RAST.CDS.1428)

3. Palmitoyl CoA oxygen 2 oxidoreductase, EC 1.3.3.6, 1.3.8.9, 1.3.99.-
   H+ + FAD + Palmitoyl-CoA (n-C16:0CoA) ⇌ FADH2 + Trans-Hexadec-2-enoyl-CoA  (cytosol)
   Genes: Psychrobacter_sp._A1_bc48__testmultiplegenomes.RAST.CDS.421 or Psychrobacter_sp._A1_bc48__testmultiplegenomes.RAST.CDS.1426 or Psychrobacter_sp._A1_bc48__testmultiplegenomes.RAST.CDS.1986 or Psychrobacter_sp._A1_bc48__testmultiplegenomes.RAST.CDS.2881 or Psychrobacter_sp._A1_bc48__testmultiplegenomes.RAST.CDS.1052

4. Glutaryl CoA acceptor 2 3 oxidoreductase decarboxylating, EC 1.3.99.7
   H+ + FAD + Glutaryl-CoA mitochondria → CO2 + FADH2 + Crotonoyl-CoA  (cytosol)
   Genes: (Psychrobacter_sp._A1_bc48__testmultiplegenomes.RAST.CDS.1052 or Psychrobacter_sp._A1_bc48__testmultiplegenomes.RAST.CDS.1986 or Psychrobacter_sp._A1_bc48__testmultiplegenomes.RAST.CDS.2881 or Psychrobacter_sp._A1_bc48__testmultiplegenomes.RAST.CDS.1426 or Psychrobacter_sp._A1_bc48__testmultiplegenomes.RAST.CDS.421) or Psychrobacter_sp._A1_bc48__testmultiplegenomes.RAST.CDS.2244

5. Butanoyl CoA oxygen 2 oxidoreductase, EC 1.3.3.6, 1.3.8.1, 1.3.99.-
   FADH2 + Crotonoyl-CoA → H+ + FAD + Butanoyl-CoA  (cytosol)
   Genes: (Psychrobacter_sp._A1_bc48__testmultiplegenomes.RAST.CDS.2881 or Psychrobacter_sp._A1_bc48__testmultiplegenomes.RAST.CDS.1986 or Psychrobacter_sp._A1_bc48__testmultiplegenomes.RAST.CDS.1052 or Psychrobacter_sp._A1_bc48__testmultiplegenomes.RAST.CDS.421 or Psychrobacter_sp._A1_bc48__testmultiplegenomes.RAST.CDS.1426) or Psychrobacter_sp._A1_bc48__testmultiplegenomes.RAST.CDS.1612

6. S 3 Hydroxybutanoyl CoA hydro lyase, EC 4.2.1.-, 4.2.1.17, 4.2.1.55
   (S)-3-Hydroxybutanoyl-CoA → H2O + Crotonoyl-CoA  (cytosol)
   Genes: (Psychrobacter_sp._A1_bc48__testmultiplegenomes.RAST.CDS.710 or Psychrobacter_sp._A1_bc48__testmultiplegenomes.RAST.CDS.2321 or Psychrobacter_sp._A1_bc48__testmultiplegenomes.RAST.CDS.3011 or Psychrobacter_sp._A1_bc48__testmultiplegenomes.RAST.CDS.1428 or Psychrobacter_sp._A1_bc48__testmultiplegenomes.RAST.CDS.213) or Psychrobacter_sp._A1_bc48__testmultiplegenomes.RAST.CDS.1538

7. S 3 Hydroxybutanoyl CoA 3 epimerase, EC 5.1.2.3
   (S)-3-Hydroxybutanoyl-CoA ⇌ 3hbcoa_R  (cytosol)
   Genes: Psychrobacter_sp._A1_bc48__testmultiplegenomes.RAST.CDS.3011 or Psychrobacter_sp._A1_bc48__testmultiplegenomes.RAST.CDS.1049

8. Octanoyl CoA oxygen 2 oxidoreductase, EC 1.3.3.6, 1.3.99.-, 1.3.99.13
   H+ + FAD + Octanoyl-CoA (n-C8:0CoA) ⇌ FADH2 + Trans-Oct-2-enoyl-CoA  (cytosol)
   Genes: Psychrobacter_sp._A1_bc48__testmultiplegenomes.RAST.CDS.1426 or Psychrobacter_sp._A1_bc48__testmultiplegenomes.RAST.CDS.421 or Psychrobacter_sp._A1_bc48__testmultiplegenomes.RAST.CDS.1052 or Psychrobacter_sp._A1_bc48__testmultiplegenomes.RAST.CDS.2881 or Psychrobacter_sp._A1_bc48__testmultiplegenomes.RAST.CDS.1986

9. Lauroyl CoA acceptor 2 3 oxidoreductase, EC 1.3.3.6, 1.3.99.-, 1.3.99.13
   H+ + FAD + Dodecanoyl-CoA (n-C12:0CoA) ⇌ FADH2 + Trans-Dodec-2-enoyl-CoA  (cytosol)
   Genes: Psychrobacter_sp._A1_bc48__testmultiplegenomes.RAST.CDS.1052 or Psychrobacter_sp._A1_bc48__testmultiplegenomes.RAST.CDS.1986 or Psychrobacter_sp._A1_bc48__testmultiplegenomes.RAST.CDS.2881 or Psychrobacter_sp._A1_bc48__testmultiplegenomes.RAST.CDS.1426 or Psychrobacter_sp._A1_bc48__testmultiplegenomes.RAST.CDS.421

10. Tetradecanoyl CoA acceptor 2 3 oxidoreductase, EC 1.3.3.6, 1.3.99.-, 1.3.99.13
   H+ + FAD + Tetradecanoyl-CoA (n-C14:0CoA) ⇌ FADH2 + Trans-Tetradec-2-enoyl-CoA  (cytosol)
   Genes: Psychrobacter_sp._A1_bc48__testmultiplegenomes.RAST.CDS.421 or Psychrobacter_sp._A1_bc48__testmultiplegenomes.RAST.CDS.1426 or Psychrobacter_sp._A1_bc48__testmultiplegenomes.RAST.CDS.2881 or Psychrobacter_sp._A1_bc48__testmultiplegenomes.RAST.CDS.1986 or Psychrobacter_sp._A1_bc48__testmultiplegenomes.RAST.CDS.1052

11. Hexanoyl CoA acceptor 2 3 oxidoreductase, EC 1.3.3.6, 1.3.8.1, 1.3.99.-
   H+ + FAD + Hexanoyl-CoA (n-C6:0CoA) ⇌ FADH2 + Trans-Hex-2-enoyl-CoA  (cytosol)
   Genes: (Psychrobacter_sp._A1_bc48__testmultiplegenomes.RAST.CDS.1426 or Psychrobacter_sp._A1_bc48__testmultiplegenomes.RAST.CDS.421 or Psychrobacter_sp._A1_bc48__testmultiplegenomes.RAST.CDS.1052 or Psychrobacter_sp._A1_bc48__testmultiplegenomes.RAST.CDS.1986 or Psychrobacter_sp._A1_bc48__testmultiplegenomes.RAST.CDS.2881) or Psychrobacter_sp._A1_bc48__testmultiplegenomes.RAST.CDS.1612

12. Decanoyl CoA acceptor 2 3 oxidoreductase, EC 1.3.3.6, 1.3.99.-, 1.3.99.13
   H+ + FAD + Decanoyl-CoA (n-C10:0CoA) ⇌ FADH2 + Trans-Dec-2-enoyl-CoA  (cytosol)
   Genes: Psychrobacter_sp._A1_bc48__testmultiplegenomes.RAST.CDS.421 or Psychrobacter_sp._A1_bc48__testmultiplegenomes.RAST.CDS.1426 or Psychrobacter_sp._A1_bc48__testmultiplegenomes.RAST.CDS.2881 or Psychrobacter_sp._A1_bc48__testmultiplegenomes.RAST.CDS.1986 or Psychrobacter_sp._A1_bc48__testmultiplegenomes.RAST.CDS.1052

Genes: Psychrobacter_sp._A1_bc48__testmultiplegenomes.RAST.CDS.1048, Psychrobacter_sp._A1_bc48__testmultiplegenomes.RAST.CDS.590, Psychrobacter_sp._A1_bc48__testmultiplegenomes.RAST.CDS.1429, Psychrobacter_sp._A1_bc48__testmultiplegenomes.RAST.CDS.3009, Psychrobacter_sp._A1_bc48__testmultiplegenomes.RAST.CDS.2133, Psychrobacter_sp._A1_bc48__testmultiplegenomes.RAST.CDS.2881, Psychrobacter_sp._A1_bc48__testmultiplegenomes.RAST.CDS.1986, Psychrobacter_sp._A1_bc48__testmultiplegenomes.RAST.CDS.1052, Psychrobacter_sp._A1_bc48__testmultiplegenomes.RAST.CDS.421, Psychrobacter_sp._A1_bc48__testmultiplegenomes.RAST.CDS.1426, Psychrobacter_sp._A1_bc48__testmultiplegenomes.RAST.CDS.1612, Psychrobacter_sp._A1_bc48__testmultiplegenomes.RAST.CDS.1428, Psychrobacter_sp._A1_bc48__testmultiplegenomes.RAST.CDS.3011, Psychrobacter_sp._A1_bc48__testmultiplegenomes.RAST.CDS.1049, Psychrobacter_sp._A1_bc48__testmultiplegenomes.RAST.CDS.710, Psychrobacter_sp._A1_bc48__testmultiplegenomes.RAST.CDS.2321, Psychrobacter_sp._A1_bc48__testmultiplegenomes.RAST.CDS.213, Psychrobacter_sp._A1_bc48__testmultiplegenomes.RAST.CDS.2244, Psychrobacter_sp._A1_bc48__testmultiplegenomes.RAST.CDS.1538

Subsystem: Fatty Acid Degradation